tRNA charging in an organism or community that the file does not name
Subsystem of curated_model_2017_09_19_14:51:44 (gulermalaria/iPfal17_curation), a genome-scale metabolic model of an organism or community that the file does not name. It holds 22 reactions and 36 genes.
The model file names no subsystems; reactions are grouped by the subsystem or pathway that their identifiers have in BiGG, VMH, KEGG or MetaCyc, so a group may be only a fragment of its pathway.

- ATP + L_Serine + tRNA_SeCys -> AMP + Diphosphate + L Seryl tRNA Sec in the cytoplasm. Serine-tRNA ligase (EC 6.1.1.11), encoded by PF07_0073 or PFL0770w.
- ATP + L_Serine + tRNA_Ser -> AMP + Diphosphate + L Seryl tRNA Ser in the cytoplasm. Serine-tRNA ligase (EC 6.1.1.11), encoded by PF07_0073 or PFL0770w.
- ATP + L_Isoleucine + tRNA_Ile -> AMP + L Isoleucyl tRNA Ile + Diphosphate in the cytoplasm. Isoleucine-tRNA ligase (EC 6.1.1.5), encoded by PF13_0179.
- ATP + L_Leucine + tRNA_Leu -> AMP + L Leucyl tRNA Leu + Diphosphate in the cytoplasm. Leucine-tRNA ligase (EC 6.1.1.4), encoded by PF08_0011 or PFF1095w.
- ATP + tRNA_Val + L_Valine -> AMP + Diphosphate + L Valyl tRNA Val in the cytoplasm. Valine-tRNA ligase (EC 6.1.1.9), encoded by PF14_0589 or PFC0470w.
- ATP + tRNA_Tyr + L_Tyrosine -> AMP + Diphosphate + L Tyrosyl tRNA Tyr in the cytoplasm. Tyrosine-tRNA ligase (EC 6.1.1.1), encoded by MAL8P1_125 or PF11_0181.
- L_Alanine + ATP + tRNA_Ala -> L Alanyl tRNA Ala + AMP + Diphosphate in the cytoplasm. Alanine-tRNA ligase (EC 6.1.1.7), encoded by PF13_0354.
- ATP + L_Cysteine + tRNA_Cys -> AMP + L Cysteinyl tRNA Cys + Diphosphate in the cytoplasm. Cysteine-tRNA ligase (EC 6.1.1.15, 6.1.1.16), encoded by PF10_0149.
- ATP + L_Histidine + tRNA_His -> AMP + L Histidyl tRNA His + Diphosphate in the cytoplasm. Histidine-tRNA ligase (EC 6.1.1.21), encoded by PF14_0428.
- ATP + L_Threonine + tRNA_Thr -> AMP + Diphosphate + L Threonyl tRNA Thr in the cytoplasm. Threonine-tRNA ligase (EC 6.1.1.3), encoded by PF11_0270.
- L_Arginine + ATP + tRNA_Arg -> AMP + L Arginyl tRNA Arg + Diphosphate in the cytoplasm. Arginyl-tRNA synthetase (EC 6.1.1.19), encoded by PFL0900c or PFI0680c.
- H2O + psertrna_sec + Selenophosphate -> 2 Phosphate + L Selenocysteinyl tRNA Sec in the cytoplasm. Selenocysteine synthase (EC 2.9.1.1), encoded by PFL0255c and PFF1425w.
- ATP + tRNA_Trp + L_Tryptophan -> AMP + Diphosphate + L Tryptophanyl tRNA Trp in the cytoplasm. Tryptophanyl-tRNA synthetase (EC 6.1.1.2), encoded by PF13_0205 or PFL2485c.
- ATP + L_Glutamine + tRNA_Gln -> AMP + L Glutaminyl tRNA Gln + Diphosphate in the cytoplasm. Glutaminyl-tRNA synthetase (EC 6.1.1.18), encoded by PF13_0170.
- ATP + L_Methionine + tRNA_Met -> AMP + L Methionyl tRNA Met + Diphosphate in the cytoplasm. Methionyl-tRNA synthetase (EC 6.1.1.10), encoded by PF10_0053 or PF10_0340.
- 10_Formyltetrahydrofolate + L Methionyl tRNA Met -> N Formylmethionyl tRNA + H + 5 6 7 8 Tetrahydrofolate in the cytoplasm. methionyl-tRNA formyltransferase (EC 2.1.2.9), encoded by MAL13P1_67.
- L_Asparagine + ATP + tRNA_Asn -> AMP + L Asparaginyl tRNA Asn + Diphosphate in the cytoplasm. Asparaginyl-tRNA synthetase (EC 6.1.1.22), encoded by PFB0525w or PFE0475w.
- ATP + L_Phenylalanine + tRNA_Phe -> AMP + L Phenylalanyl tRNA Phe + Diphosphate in the cytoplasm. Phenylalanyl-tRNA synthetase (EC 6.1.1.20), encoded by (PF11_0051 and PFL1540c) or PFA0480w or PFF0180w.
- ATP + L_Proline + tRNA_Pro -> AMP + Diphosphate + L Prolyl tRNA Pro in the cytoplasm. Prolyl-tRNA synthetase (EC 6.1.1.15), encoded by PFI1240c or PFL0670c.
- L_Aspartate + ATP + tRNA_Asp -> AMP + L Aspartyl tRNA Asp + Diphosphate in the cytoplasm. Aspartyl-tRNA synthetase (EC 6.1.1.12, 6.1.1.23), encoded by PFA0145c or PFE0715w.
- ATP + Glycine + tRNA_Gly -> AMP + Glycyl tRNA Gly + Diphosphate in the cytoplasm. Glycyl-tRNA synthetase (EC 6.1.1.14), encoded by PF14_0198.
- ATP + L_Lysine + tRNA_Lys -> AMP + L Lysine tRNA Lys + Diphosphate in the cytoplasm. Lysyl-tRNA synthetase (EC 6.1.1.6), encoded by PF13_0262 or PF14_0166.